A KEGG organism pathway
Organism: Endozoicomonas montiporae (Prokaryotes > Bacteria > other Gammaproteobacteria > Endozoicomonas)
The steps and any description are KEGG's general ones. This genome's genes are matched to them by orthology.

Reaction sequence 1:
Step 1: Sulfate => Adenylyl sulfate. ATP + Sulfate <=> Diphosphate + Adenylyl sulfate (R00529, EC 2.7.7.4). Catalysed by bifunctional enzyme CysN/CysC: cysNC (EZMO1_1796); sulfate adenylyltransferase subunit 1: cysN (EZMO1_4097); sulfate adenylyltransferase subunit 2: cysD1 (EZMO1_1795), cysD2 (EZMO1_4098).
Step 2: Adenylyl sulfate => 3'-Phosphoadenylyl sulfate. ATP + Adenylyl sulfate <=> ADP + 3'-Phosphoadenylyl sulfate (R00509, EC 2.7.1.25). Catalysed by bifunctional enzyme CysN/CysC: cysNC.
Step 3: 3'-Phosphoadenylyl sulfate => Sulfite. Thioredoxin + 3'-Phosphoadenylyl sulfate <=> Thioredoxin disulfide + Sulfite + Adenosine 3',5'-bisphosphate (R02021, EC 1.8.4.8). Catalysed by phosphoadenosine phosphosulfate reductase: cysH (EZMO1_1727).
Step 4: Sulfite => Hydrogen sulfide. Hydrogen sulfide + 3 NADP+ + 3 H2O <=> Sulfite + 3 NADPH + 3 H+ (R00858, EC 1.8.1.2). Catalysed by sulfite reductase (NADPH) hemoprotein beta-component: cysI (EZMO1_2579).

Further reactions:
Hydrogen sulfide => L-Cysteine. O-Acetyl-L-serine + Hydrogen sulfide <=> L-Cysteine + Acetate (R00897, EC 2.5.1.47). Catalysed by cysteine synthase: cysK1 (EZMO1_1101), cysK2 (EZMO1_2366).
Links Hydrogen sulfide and Sulfur. Hydrogen sulfide + NAD+ <=> Sulfur + NADH + H+ (R10419, EC 1.8.1.18). Catalysed by CoA-dependent NAD(P)H sulfur oxidoreductase: cdr1 (EZMO1_0812).
Links Hydrogen sulfide and Sulfur. Hydrogen sulfide + NADP+ <=> Sulfur + NADPH + H+ (R10438, EC 1.8.1.18). Catalysed by CoA-dependent NAD(P)H sulfur oxidoreductase: cdr1.

Name of this pathway: Sulfur cycle - Endozoicomonas montiporae
KEGG pathway emp01320
Class: Pathway map

Sulfur is one of the six most common chemical elements CHNOPS that constitute living organisms. This map shows a biogeochemical cycle of sulfur compounds and how different microorganisms are responsible for chemical transformations under different environments including atmospheric, hydrospheric and lithospheric environments. Details of chemical reactions and responsible enzymes are shown in map00920 for Sulfur metabolism. Here chemical transformations are represented by KEGG modules, including sulfur reduction from elemental sulfur to hydrogen sulfide by sulfur-reducing bacteria and archaea, sulfide oxidation from hydrogen sulfide to elemental sulfur by sulfur-oxidizing phototrophs, sulfur oxidataion from thiosulfate to sulfate by sulfur-oxidizing chemotrophs, dissimilatory sulfate reduction by sulfate-reducing bacteria and archaea, and assimilatory sulfate reduction by both prokaryotes and eukaryotes excluding animals.

Modules complete in this genome:
Cysteine biosynthesis, serine => cysteine (M00021)
Sulfur reduction, sulfur => sulfide (M00986)
